One subsystem of AGORA2 Klebsiella pneumoniae subsp pneumoniae 1084, a genome-scale metabolic model of Klebsiella pneumoniae subsp pneumoniae 1084, version 2.01: 20 reactions and 50 genes.
Reactions are grouped by the subsystem they have in other AGORA2 strains.

1. 3, 4-Dihydroxyphenylethyleneglycol:NAD+ Oxidoreductase, EC 1.1.1.1
   3,4-Dihydroxymandelaldehyde + H+ + NADH <=> 3,4-Dihydroxyphenylethyleneglycol + NAD+  (cytoplasm)
   Genes: WP_004151585.1 or A79E_RS23180 or WP_041169029.1 or A79E_RS10460 or WP_004177639.1 or A79E_RS01275 or WP_004190212.1 or A79E_RS00430 or A79E_RS13365 or WP_014906811.1 or WP_004190773.1 or A79E_RS11445
   Rhea 31150; KEGG R04880; MetaNetX MNXR94833

2. 3-Hydroxyphenylacetate,NADH:oxygen oxidoreductase (3-hydroxylating), EC 1.14.13.3
   3-Hydroxyphenylacetate + H+ + NADH + O2 => (3,4-dihydroxyphenyl)acetate + H2O + NAD+  (cytoplasm)
   Genes: A79E_RS22445 or WP_002887467.1
   MetaNetX MNXR15304

3. 3,4-dihydroxyphenylacetate 2,3-dioxygenase, EC 1.13.11.15
   (3,4-dihydroxyphenyl)acetate + O2 => 5-Carboxymethyl-2-hydroxymuconate semialdehyde + H+  (cytoplasm)
   Genes: WP_012737354.1 or A79E_RS22415 or A79E_RS22415 or WP_012737354.1
   MetaNetX MNXR56777

4. 4 carboxy 2 hydroxymuconate 6 semialdehyde dehydrogenase, EC 1.1.1.312
   5-Carboxymethyl-2-hydroxymuconate semialdehyde + H2O + NAD+ => 5-Carboxymethyl-2-hydroxymuconate + 2 H+ + NADH  (cytoplasm)
   Genes: WP_012737355.1 or A79E_RS22410
   MetaNetX MNXR56603

5. 5 carboxymethyl 2 hydroxymuconate delta isomerase, EC 5.3.3.10
   5-Carboxymethyl-2-hydroxymuconate <=> 5-Carboxy-2-oxohept-3-enedioate  (cytoplasm)
   Genes: A79E_RS22420
   MetaNetX MNXR81415

6. 5 carboxy 2 oxohept 3 enedioate decarboxylation, EC 4.1.1.68
   5-Carboxy-2-oxohept-3-enedioate + H+ => 2-Hydroxyhepta-2-4-dienedioate + CO2  (cytoplasm)
   Genes: A79E_RS22405 or A79E_RS22400
   MetaNetX MNXR85217

7. 2-hydroxyhepta-2,4-diene-1,7-dioate isomerase, EC 4.1.1.68
   2-Hydroxyhepta-2-4-dienedioate <=> 2-Oxohept-3-ene-1,7-dioate  (cytoplasm)
   Genes: WP_004894500.1 or WP_002887498.1 or A79E_RS22400 or A79E_RS22405
   MetaNetX MNXR85184

8. 2-oxo-hept-3-ene-1,7-dioate hydratase, EC 4.2.1.-
   2-Oxohept-3-ene-1,7-dioate + H2O => 2,4-Dihydroxyhept-2-enedioate  (cytoplasm)
   Genes: A79E_RS22425 or WP_002887487.1
   MetaNetX MNXR83522

9. 2,4-dihydroxyhept-2-ene-1,7-dioic acid aldolase, EC 4.1.2.52
   2,4-Dihydroxyhept-2-enedioate => Pyruvate + Succinic semialdehyde  (cytoplasm)
   Genes: A79E_RS22430 or WP_004211339.1
   MetaNetX MNXR59271

10. Dopachrome Tautomerase, EC 5.3.3.12
   L-dopachromate <=> 5,6-dihydroxyindole-2-carboxylate  (cytoplasm)
   Genes: A79E_RS00300
   MetaNetX MNXR97199

11. 3-Maleylpyruvate cis-trans-isomerase
   Maleylpyruvate <=> 3-Fumarylpyruvate  (cytoplasm)
   Genes: WP_002920140.1 or WP_004177252.1

12. prephenate dehydrogenase, EC 1.3.1.12
   NAD+ + Prephenate => 3-(4-hydroxyphenyl)pyruvate + CO2 + NADH  (cytoplasm)
   Genes: A79E_RS06060
   MetaNetX MNXR4402

13. 4-Hydroxyphenylpyruvate:Oxygen Oxidoreductase, EC 1.13.11.27
   3-(4-hydroxyphenyl)pyruvate + O2 => CO2 + homogentisate  (cytoplasm)
   Genes: WP_014907412.1 or A79E_RS10855 or A79E_RS10855 or WP_014907412.1
   Rhea 16192; KEGG R02521; MetaNetX MNXR94843

14. 4-Hydroxyphenylpyruvate:oxygen oxidoreductase (decarboxylating)
   2 3-(4-hydroxyphenyl)pyruvate + O2 => 2 4-hydroxyphenylacetate + 2 CO2  (cytoplasm)
   Genes: WP_014907898.1

15. 4-hydroxyphenylacetate,nadh[c]:oxygen oxidoreductase (3-hydroxylating), EC 1.14.13.3
   4-hydroxyphenylacetate + H+ + NADH + O2 => (3,4-dihydroxyphenyl)acetate + H2O + NAD+  (cytoplasm)
   Genes: WP_002887467.1 or A79E_RS22445
   MetaNetX MNXR72011

16. Tyrosine Transaminase, EC 2.6.1.1, 2.6.1.5, 2.6.1.57, 2.6.1.9
   2-Oxoglutarate + L-tyrosine <=> 3-(4-hydroxyphenyl)pyruvate + L-glutamate  (cytoplasm)
   Genes: A79E_RS14395 or A79E_RS18890 or A79E_RS19755 or A79E_RS18885 or A79E_RS16890 or A79E_RS24470 or A79E_RS14375 or ((A79E_RS08360 or WP_004149000.1) and unknown gene)
   KEGG R00734; MetaNetX MNXR105000

17. PrephenateNADP+ oxidoreductase(decarboxylating), EC 1.3.1.13
   NADP+ + Prephenate => 3-(4-hydroxyphenyl)pyruvate + CO2 + NADPH  (cytoplasm)
   Genes: A79E_RS06060
   MetaNetX MNXR4403

18. ATP:[protein]-L-tyrosine O-phosphotransferase (receptor-type)
   ATP + H+ + Protein tyrosine <=> Protein Tyrosine Phosphate + ADP  (cytoplasm)
   Genes: WP_014908018.1 or WP_014906903.1 or WP_004176040.1 or WP_014907216.1 or WP_002917727.1

19. Catechol O-Methyltransferase, EC 2.1.1.6
   S-Adenosyl-L-methionine + Tyramine => N-methyltyraminium + S-Adenosyl-L-homocysteine + H+  (cytoplasm)
   Genes: A79E_RS04700
   MetaNetX MNXR7608

20. Tyramine:Oxygen Oxidoreductase (Deaminating) (Flavin-Containing) (Cytosol), EC 1.4.3.21, 1.4.3.4, 1.4.9.2, 1.4.99.4
   H2O + O2 + Tyramine => (4-hydroxyphenyl)acetaldehyde + Hydrogen peroxide + Ammonium  (cytoplasm)
   Genes: A79E_RS14245
   KEGG R02382; MetaNetX MNXR104996

Subsystem: Tyrosine metabolism